Lactose and Galactose Uptake and Utilization in Francisella tularensis subsp. novicida U112
Subsystem of Francisella_tularensis_subsp._novicida_U112_SEED_model (yw595/SEED), a genome-scale metabolic model of Francisella tularensis subsp. novicida U112. It holds 3 reactions and 3 genes.

1. alpha-D-Glucose 1-epimerase, EC 5.1.3.3
   D-Glucose <-> beta-D-Glucose  (cytosol)
   Genes: peg.1115

2. ATP:D-galactose 1-phosphotransferase, EC 2.7.1.6
   ATP + Galactose <-> ADP + D-Galactose 1-phosphate  (cytosol)
   Genes: peg.677

3. UTP:alpha-D-hexose-1-phosphate uridylyltransferase, EC 2.7.7.10
   UTP + D-Galactose 1-phosphate <-> PPi + UDP-galactose  (cytosol)
   Genes: peg.678

Genes: peg.1115, peg.677, peg.678